Acarbose and validamycin biosynthesis - Pectobacterium parmentieri WPP163
KEGG pathway pwa00525
Organism: Pectobacterium parmentieri WPP163 (Prokaryotes > Bacteria > Enterobacteria > Pectobacterium)
Derived from the reference map by orthology, which does not show that the pathway is active here.
Class: Metabolism > Biosynthesis of other secondary metabolites

Reactions
* D-Glucose 1-phosphate => dTDP-glucose. dTTP + D-Glucose 1-phosphate <=> Diphosphate + dTDP-glucose (R02328, EC 2.7.7.24). Catalysed by glucose-1-phosphate thymidylyltransferase: Pecwa_3016.
* dTDP-glucose => dTDP-4-oxo-6-deoxy-D-glucose. dTDP-glucose <=> dTDP-4-oxo-6-deoxy-D-glucose + H2O (R06513, EC 4.2.1.46). Catalysed by dTDP-glucose 4,6-dehydratase: Pecwa_4198.

Compounds on the reference map, across all species
D-Glucose 1-phosphate; dTDP-glucose; dTDP-4-amino-4,6-dideoxy-D-glucose; Acarbose; dTDP-4-oxo-6-deoxy-D-glucose; Validamycin A; 2-epi-5-epi-Valiolone; 2-epi-5-epi-Valiolone 7-phosphate; 5-epi-Valiolone 7-phosphate; 5-epi-Valiolone; 2-Keto-5-epi-valiolone; Valienone; Valienone 7-phosphate; Salbostatin; Cetoniacytone A; Validoxylamine A; alpha-D-Sedoheptulopyranose 7-phosphate; Acarbose 7IV-phosphate; 5-epi-Valiolol 7-phosphate; 1-epi-Valienol 7-phosphate; 1,7-Diphospho-1-epi-valienol; NDP-1-epi-valienol 7-phosphate; dTDP-acarviose-7-phosphate; 1-epi-Valienol 1-phosphate; NDP-1-epi-valienol; Salbostatin 6'-phosphate; Validamine 7-phosphate; Validone 7-phosphate; Validoxylamine A 7'-phosphate; 2-Amino-5-epi-valiolone; 2-Aminovalienone; Cetoniacytone B; Validamycin B; Valienol 1-phosphate; GDP-valienol; Valienol 7-phosphate

Related pathways
* Pentose phosphate pathway; Amino sugar and nucleotide sugar metabolism
